One subsystem of Rectum.out.p_ctg.gfa.seq.fa.len.circular.fa.090 (ParkinsonLab/ChickenGIT_modeling), a genome-scale metabolic model of an organism or community that the file does not name: 56 reactions and 1 gene.

1. 2,5-dioxopentanoate:NADP+ 5-oxidoreductase, EC 1.2.1.26
   H2O + NADP + 2,5-Dioxopentanoate <=> 2 H+ + NADPH + 2-Oxoglutarate  (cytosol)
   Genes: Rectum_out_p_ctg_gfa_seq_fa_len_circular_923390_924805

2. Acetaldehyde:NAD+ oxidoreductase, EC 1.2.1.3, 1.1.1.70
   H2O + NAD + Acetaldehyde => 2 H+ + NADH + Acetate  (cytosol)
   Genes: Rectum_out_p_ctg_gfa_seq_fa_len_circular_923390_924805

3. 3-aminopropanal:NAD+ oxidoreductase, EC 1.2.1.3, 1.1.1.70
   2 H+ + NADH + beta-Alanine <=> H2O + NAD + 3-Aminopropanal  (cytosol)
   Genes: Rectum_out_p_ctg_gfa_seq_fa_len_circular_923390_924805

4. Butanoate:CoA ligase (AMP-forming), EC 6.2.1.3
   ATP + CoA + Butyrate => PPi + H+ + AMP + Butyryl-CoA  (cytosol)

5. Palmitate:CoA ligase (AMP-forming), EC 6.2.1.3
   ATP + CoA + Palmitate => PPi + H+ + AMP + Palmitoyl-CoA  (cytosol)

6. D-Glyceraldehyde:NAD+ oxidoreductase, EC 1.2.1.3, 1.1.1.70
   H2O + NAD + D-Glyceraldehyde => 2 H+ + NADH + Glycerate  (cytosol)
   Genes: Rectum_out_p_ctg_gfa_seq_fa_len_circular_923390_924805

7. 4-Aminobutyraldehyde:NAD+ oxidoreductase, EC 1.2.1.3, 1.1.1.70
   H2O + NADP + 4-Aminobutanal => 2 H+ + NADPH + GABA  (cytosol)
   Genes: Rectum_out_p_ctg_gfa_seq_fa_len_circular_923390_924805

8. 4-aminobutanal:NAD+ 1-oxidoreductase, EC 1.2.1.3, 1.1.1.70
   H2O + NAD + 4-Aminobutanal => 2 H+ + NADH + GABA  (cytosol)
   Genes: Rectum_out_p_ctg_gfa_seq_fa_len_circular_923390_924805

9. Indole-3-acetaldehyde:NAD+ oxidoreductase, EC 1.2.1.3, 1.1.1.70
   H2O + NAD + Indoleacetaldehyde <=> 2 H+ + NADH + Indoleacetate  (cytosol)
   Genes: Rectum_out_p_ctg_gfa_seq_fa_len_circular_923390_924805

10. 2-Propyn-1-al:NAD+ oxidoreductase, EC 1.2.1.3, 1.1.1.70
   H2O + NAD + 2-Propyn-1-al <=> 2 H+ + NADH + Propynoate  (cytosol)
   Genes: Rectum_out_p_ctg_gfa_seq_fa_len_circular_923390_924805

11. D-Glucuronolactone:NAD+ oxidoreductase, EC 1.2.1.3, 1.1.1.70
   2 H2O + NAD + Glucurone => 3 H+ + NADH + D-Glucarate  (cytosol)
   Genes: Rectum_out_p_ctg_gfa_seq_fa_len_circular_923390_924805

12. 4-Trimethylammoniobutanal:NAD+ 1-oxidoreductase, EC 1.2.1.3, 1.1.1.70
   H2O + NAD + 4-Trimethylammoniobutanal <=> 2 H+ + NADH + gamma-butyrobetaine  (cytosol)
   Genes: Rectum_out_p_ctg_gfa_seq_fa_len_circular_923390_924805

13. 3,4-Dihydroxyphenylacetaldehyde:NAD+ oxidoreductase, EC 1.2.1.3, 1.1.1.70
   H2O + NAD + Protocatechuatealdehyde <=> 2 H+ + NADH + Homoprotocatechuate  (cytosol)
   Genes: Rectum_out_p_ctg_gfa_seq_fa_len_circular_923390_924805

14. (S)-Methylmalonate semialdehyde:NAD+ oxidoreductase, EC 1.2.1.3, 1.1.1.70
   H2O + NAD + 3-Oxo-2-methylpropanoate <=> 2 H+ + NADH + Methylmalonate  (cytosol)
   Genes: Rectum_out_p_ctg_gfa_seq_fa_len_circular_923390_924805

15. Imidazole acetaldehyde:NAD+ oxidoreductase, EC 1.2.1.3, 1.1.1.70
   H2O + NAD + Imidazole acetaldehyde <=> 2 H+ + NADH + 4-Imidazoleacetate  (cytosol)
   Genes: Rectum_out_p_ctg_gfa_seq_fa_len_circular_923390_924805

16. 3alpha,7alpha-Dihydroxy-5beta-cholestan-26-al:NAD+ oxidoreductase, EC 1.2.1.3, 1.1.1.70
   H2O + NAD + 3alpha,7alpha-Dihydroxy-5beta-cholestan-26-al <=> 2 H+ + NADH + 3alpha,7alpha-Dihydroxy-5beta-cholestanate  (cytosol)
   Genes: Rectum_out_p_ctg_gfa_seq_fa_len_circular_923390_924805

17. 3,4-Dihydroxymandelaldehyde:NAD+ oxidoreductase, EC 1.2.1.3, 1.1.1.70
   H2O + NAD + 3,4-Dihydroxymandelaldehyde <=> 2 H+ + NADH + Dihydroxymandelic acid  (cytosol)
   Genes: Rectum_out_p_ctg_gfa_seq_fa_len_circular_923390_924805

18. 3-Methoxy-4-hydroxyphenylglycolaldehyde:NAD+ oxidoreductase, EC 1.2.1.3, 1.1.1.70
   H2O + NAD + 3-Methoxy-4-hydroxyphenylglycolaldehyde <=> 2 H+ + NADH + Vanillylmandelic acid  (cytosol)
   Genes: Rectum_out_p_ctg_gfa_seq_fa_len_circular_923390_924805

19. 5-Hydroxyindoleacetaldehyde:NAD+ oxidoreductase, EC 1.2.1.3, 1.1.1.70
   H2O + NAD + 5-Hydroxyindoleacetaldehyde <=> 2 H+ + NADH + 5-Hydroxyindoleacetate  (cytosol)
   Genes: Rectum_out_p_ctg_gfa_seq_fa_len_circular_923390_924805

20. N4-Acetylaminobutanal:NAD+ oxidoreductase, EC 1.2.1.3, 1.1.1.70
   H2O + NAD + N4-Acetylaminobutanal <=> 2 H+ + NADH + 4-Acetamidobutanoate  (cytosol)
   Genes: Rectum_out_p_ctg_gfa_seq_fa_len_circular_923390_924805

21. Chloroacetaldehyde:NAD+ oxidoreductase, EC 1.2.1.3, 1.1.1.70
   H2O + NAD + 2-Chloroethanal <=> 2 H+ + NADH + Chloroacetic acid  (cytosol)
   Genes: Rectum_out_p_ctg_gfa_seq_fa_len_circular_923390_924805

22. Aldehyde:NAD+ oxidoreductase, EC 1.2.1.3, 1.1.1.70
   H2O + NAD + Perillaldehyde <=> 2 H+ + NADH + Perillic acid  (cytosol)
   Genes: Rectum_out_p_ctg_gfa_seq_fa_len_circular_923390_924805

23. FACOAL140(ISO), EC 6.2.1.3
   ATP + CoA + fa1 => PPi + AMP + fa1coa  (cytosol)

24. FACOAL150(anteiso), EC 6.2.1.3
   ATP + CoA + fa4 => PPi + AMP + fa4coa  (cytosol)

25. FACOAL150(ISO), EC 6.2.1.3
   ATP + CoA + fa3 => PPi + AMP + fa3coa  (cytosol)

26. FACOAL160(ISO), EC 6.2.1.3
   ATP + CoA + fa6 => PPi + AMP + fa6coa  (cytosol)

27. FACOAL170(anteiso), EC 6.2.1.3
   ATP + CoA + fa12 => PPi + AMP + fa12coa  (cytosol)

28. FACOAL170(ISO), EC 6.2.1.3
   ATP + CoA + fa11 => PPi + AMP + fa11coa  (cytosol)

29. acyl-coenzyme A ligase, EC 6.2.1.3
   ATP + CoA + Myristic acid => PPi + H+ + AMP + Myristoyl-CoA  (cytosol)

30. fatty-acid-CoA ligase (decanoate transport via vectoral Co-A coupling), EC 6.2.1.3
   ATP [cytosol] + CoA [cytosol] + H+ [extracellular space] + Decanoate [extracellular space] => PPi [cytosol] + 2 H+ [cytosol] + AMP [cytosol] + Decanoyl-CoA [cytosol]

31. fatty-acid-CoA ligase (dodecanoate transport via vectoral Co-A coupling), EC 6.2.1.3
   ATP [cytosol] + CoA [cytosol] + H+ [extracellular space] + ddca [extracellular space] => PPi [cytosol] + 2 H+ [cytosol] + AMP [cytosol] + Lauroyl-CoA [cytosol]

32. fatty-acid-CoA ligase (tetradecanoate transport via vectoral Co-A coupling), EC 6.2.1.3
   ATP [cytosol] + CoA [cytosol] + H+ [extracellular space] + Myristic acid [extracellular space] => PPi [cytosol] + 2 H+ [cytosol] + AMP [cytosol] + Myristoyl-CoA [cytosol]

33. fatty-acid-CoA ligase (tetradecenoate transport via vectoral Co-A coupling), EC 6.2.1.3
   ATP [cytosol] + CoA [cytosol] + H+ [extracellular space] + tetradecenoate [extracellular space] => PPi [cytosol] + H+ [cytosol] + AMP [cytosol] + Tetradecenoyl-CoA [cytosol]

34. fatty-acid-CoA ligase (hexadecanoate transport via vectoral Co-A coupling), EC 6.2.1.3
   ATP [cytosol] + CoA [cytosol] + H+ [extracellular space] + Palmitate [extracellular space] => PPi [cytosol] + 2 H+ [cytosol] + AMP [cytosol] + Palmitoyl-CoA [cytosol]

35. fatty-acid-CoA ligase (hexadecenoate transport via vectoral Co-A coupling), EC 6.2.1.3
   ATP [cytosol] + CoA [cytosol] + H+ [extracellular space] + hexadecenoate [extracellular space] => PPi [cytosol] + H+ [cytosol] + AMP [cytosol] + Hexadecenoyl-CoA [cytosol]

36. fatty-acid-CoA ligase (octadecanoate transport via vectoral Co-A coupling), EC 6.2.1.3
   ATP [cytosol] + CoA [cytosol] + H+ [extracellular space] + ocdca [extracellular space] => PPi [cytosol] + 2 H+ [cytosol] + AMP [cytosol] + strcoa [cytosol]

37. fatty-acid-CoA ligase (octadecenoate transport via vectoral Co-A coupling), EC 6.2.1.3
   ATP [cytosol] + CoA [cytosol] + H+ [extracellular space] + octadecenoate [extracellular space] => PPi [cytosol] + H+ [cytosol] + AMP [cytosol] + Octadecenoyl-CoA [cytosol]

38. fatty-acid-CoA ligase (hexanoate transport via vectoral Co-A coupling), EC 6.2.1.3
   ATP [cytosol] + CoA [cytosol] + H+ [extracellular space] + Hexanoate [extracellular space] => PPi [cytosol] + 2 H+ [cytosol] + AMP [cytosol] + Hexanoyl-CoA [cytosol]

39. fatty-acid-CoA ligase (octanoate transport via vectoral Co-A coupling), EC 6.2.1.3
   ATP [cytosol] + CoA [cytosol] + H+ [extracellular space] + octanoate [extracellular space] => PPi [cytosol] + 2 H+ [cytosol] + AMP [cytosol] + Octanoyl-CoA [cytosol]

40. fatty-acid--CoA ligase (octadecynoate), EC 6.2.1.3
   ATP + CoA + octadecynoate => PPi + AMP + Octadecynoyl-CoA  (cytosol)

41. acyl-coenzyme A ligase, EC 6.2.1.3
   ATP + CoA + ocdca => PPi + H+ + AMP + strcoa  (cytosol)

42. acyl-coenzyme A ligase, EC 6.2.1.3
   ATP + CoA + ddca => PPi + H+ + AMP + Lauroyl-CoA  (cytosol)

43. fatty-acid--CoA ligase (decanoate), peroxisomal, EC 6.2.1.3
   ATP + CoA + Decanoate => PPi + H+ + AMP + Decanoyl-CoA  (cytosol)

44. 1-octanal dehydrogenase (NAD+), EC 1.2.1.3, 1.1.1.70
   H2O + NAD + octanal <=> 2 H+ + NADH + octanoate  (cytosol)
   Genes: Rectum_out_p_ctg_gfa_seq_fa_len_circular_923390_924805

45. octanoyl-CoA ligase, EC 6.2.1.3
   ATP + CoA + octanoate => PPi + H+ + AMP + Octanoyl-CoA  (cytosol)

46. fatty aldehyde dehydrogenase, EC 1.2.1.3, 1.1.1.70
   H2O + NAD + 1-Octanal <=> 2 H+ + NADH + octanoate  (cytosol)
   Genes: Rectum_out_p_ctg_gfa_seq_fa_len_circular_923390_924805

47. fatty-acid--CoA ligase (Iso-C16:1), EC 6.2.1.3
   ATP + CoA + Fatty acid (Iso-C16:1) <=> PPi + H+ + AMP + Iso-C16:1 CoA  (cytosol)

48. fatty-acid--CoA ligase (anteiso-C17:1), EC 6.2.1.3
   ATP + CoA + Fatty acid (Anteiso-C17:1) <=> PPi + H+ + AMP + Anteiso-C17:1 CoA  (cytosol)

49. fatty-acid--CoA ligase (Iso-C17:1), EC 6.2.1.3
   ATP + CoA + Fatty acid (Iso-C17:1) <=> PPi + H+ + AMP + Iso-C17:1 CoA  (cytosol)

50. fatty-acid--CoA ligase (Iso-C14:0), EC 6.2.1.3
   ATP + CoA + fa1 => PPi + AMP + Iso-C14:0 CoA  (cytosol)

51. fatty-acid--CoA ligase (anteiso-C15:0), EC 6.2.1.3
   ATP + CoA + fa4 => PPi + AMP + Anteiso-C15:0 CoA  (cytosol)

52. fatty-acid--CoA ligase (Iso-C15:0), EC 6.2.1.3
   ATP + CoA + fa3 => PPi + AMP + Iso-C15:0 CoA  (cytosol)

53. fatty-acid--CoA ligase (Iso-C16:0), EC 6.2.1.3
   ATP + CoA + fa6 => PPi + AMP + Iso-C16:0 CoA  (cytosol)

54. fatty-acid--CoA ligase (Iso-C17:0), EC 6.2.1.3
   ATP + CoA + fa11 => PPi + AMP + Iso-C17:0 CoA  (cytosol)

55. acyl coa transferase (c18:1(c9)), EC 6.2.1.3
   ATP + CoA + Oleate => PPi + H+ + AMP + cis-octadec-9-enoyl-coa  (cytosol)

56. 3-Butyn-1-al:NAD+ oxidoreductase, EC 1.2.1.3, 1.1.1.70
   H2O + NAD + 3-Butyn-1-al <=> 2 H+ + NADH + 3-Butynoate  (cytosol)
   Genes: Rectum_out_p_ctg_gfa_seq_fa_len_circular_923390_924805

Subsystem: octane oxidation